Lactobacillus curvatus strain RI-124 (Tjmoutinho/Lactobacillus): Drug metabolism - cytochrome P450
Organism: Latilactobacillus curvatus
3 reactions and 3 genes.
The model file names no subsystems; reactions are grouped by the subsystem or pathway that their identifiers have in BiGG, VMH, KEGG or MetaCyc, so a group may be only a fragment of its pathway.

- NAD + 4-Hydroxy-5-phenyltetrahydro-1,3-oxazin-2-one <-> NADH + H+ + 5-Phenyl-1,3-oxazinane-2,4-dione in the cytosol. 4-hydroxy-5-phenyltetrahydro-1,3-oxazin-2-one:NAD+ oxidoreductase (EC 1.1.1.1), encoded by 28038__SBML_DOTSBML_DOT__peg.1549 or 28038__SBML_DOTSBML_DOT__peg.1751 or 28038__SBML_DOTSBML_DOT__peg.312.
- NADH + H+ + Aldophosphamide <-> NAD + Alcophosphamide in the cytosol. alcophosphamide:NAD+ oxidoreductase (EC 1.1.1.1), encoded by 28038__SBML_DOTSBML_DOT__peg.1549 or 28038__SBML_DOTSBML_DOT__peg.1751 or 28038__SBML_DOTSBML_DOT__peg.312.
- NAD + 2-Phenyl-1,3-propanediol monocarbamate <-> NADH + H+ + 3-Carbamoyl-2-phenylpropionaldehyde in the cytosol. 2-phenyl-1,3-propanediol monocarbamate:NAD+ oxidoreductase (EC 1.1.1.1), encoded by 28038__SBML_DOTSBML_DOT__peg.1549 or 28038__SBML_DOTSBML_DOT__peg.1751 or 28038__SBML_DOTSBML_DOT__peg.312.